ArabidopsisJuvenileLeafModel (emilpaulitz/PCM): Thioredoxin pathway
Organism: Arabidopsis thaliana
4 reactions.

reaction | equation | compartment | EC | gene rule | PMID
rxn1564_x: Reduced ferredoxin:dinitrogen oxidoreductase (ATP-hydrolysing) | reduced thioredoxin <=> 2 H+ + 2 e- + an oxidized thioredoxin | peroxisome | - | - | -
rxn1564_v: Reduced ferredoxin:dinitrogen oxidoreductase (ATP-hydrolysing) | reduced thioredoxin <=> 2 e- + 2 H+ + an oxidized thioredoxin | vacuole | - | - | -
rxn1564_r: Reduced ferredoxin:dinitrogen oxidoreductase (ATP-hydrolysing) | reduced thioredoxin <=> an oxidized thioredoxin + 2 H+ + 2 e- | endoplasmic_reticulum | - | - | -
rxn1564_g: Reduced ferredoxin:dinitrogen oxidoreductase (ATP-hydrolysing) | reduced thioredoxin <=> 2 e- + 2 H+ + an oxidized thioredoxin | Golgi_appratus | - | - | -